Transport in Streptococcus anginosus
Subsystem of 1328.24 (emmamglass/Bacterial_Pathogens_GENRE_Database), a genome-scale metabolic model of Streptococcus anginosus. It holds 38 reactions.
The model file names no subsystems; reactions are grouped by the subsystem or pathway that their identifiers have in BiGG, VMH, KEGG or MetaCyc, so a group may be only a fragment of its pathway.

reaction | equation | compartment | EC | gene rule | PMID
Sulfite Reductase (methylmenaquinone) | Sulfite [extracellular] + 3 methymenaquinol 7 [extracellular] <=> 3 methylmenaquinone 7 [cytosol] + 3 H2O [cytosol] + H2S [cytosol] | several | - | - | -
Co(III) Reductase: S. oneidensis | methymenaquinol 7 [extracellular] + 2 Co3+ [extracellular] <=> 2 H+ [cytosol] + 2 Co2+ [cytosol] + methylmenaquinone 7 [cytosol] | several | - | - | -
cobalt (Co+2) transport via diffusion (extracellular to periplasm) | Co2+ [extracellular] <=> Co2+ [cytosol] | several | - | - | -
ADP:ATP exchange | Phosphate [extracellular] <=> ATP [cytosol] + ADP [cytosol] + Phosphate [cytosol] | several | - | - | -
ATP phosphohydrolase (polar-amino-acid-importing) | LL-2,6-Diaminopimelate [extracellular] + H2O [cytosol] + ATP [cytosol] => ADP [cytosol] + Phosphate [cytosol] + H+ [cytosol] + LL-2,6-Diaminopimelate [cytosol] | several | - | - | -
carboxymycobactin-Fe3-loading | carboxymycobactin-T--R8-carbon--final-carbon-is-carboxyl-group [extracellular] + fe3 [extracellular] <=> iron-III--chelated-carboxymycobactin-T--R8-carbon--final-carbon-is-carboxyl-group [cytosol] | several | - | - | -
calcium transport in/out via proton antiporter | Ca2+ [extracellular] + H+ [extracellular] <=> Ca2+ [cytosol] + H+ [cytosol] | several | 2.A.19.-.- | - | -
Cotransport of L-histidine and H+ | 2 L-Histidine [extracellular] + 2 H+ [extracellular] <=> 2 H+ [cytosol] + 2 L-Histidine [cytosol] | several | - | - | -
Transport of dethiobiotin, mitochondrial | Dethiobiotin [extracellular] <=> Dethiobiotin [cytosol] | several | - | - | -
Mitochondrial thiamine pyrophosphate carrier 1 | TPP [extracellular] <=> TPP [cytosol] | several | - | - | -
magnesium (Mg+2) transport in/out via proton antiport (periplasm) | Mg [extracellular] + 2 H+ [extracellular] <=> Mg [cytosol] + 2 H+ [cytosol] | several | - | - | -
electrogenic potassium:proton antiport | 2 H+ [extracellular] + K+ [extracellular] <=> 2 H+ [cytosol] + K+ [cytosol] | several | - | - | -
Trans-Rxnbwi-115401.Ce.Maizeexp.Oh_Oh | H2O [extracellular] <=> H2O [cytosol] | several | - | - | -
Intracellular_FADH2_transport | FADH2 [extracellular] <=> FADH2 [cytosol] | several | - | - | -
glycerophoglycerol transport via diffusion (extracellular to periplasm) | Glycerophosphoglycerol [extracellular] <=> Glycerophosphoglycerol [cytosol] | several | - | - | -
Light_rxn_2 | 3 ADP [cytosol] + 3 Phosphate [extracellular] + 14 H+ [extracellular] <=> 3 H2O [cytosol] + 3 ATP [cytosol] + 11 H+ [cytosol] | several | - | - | -
manganese transport in via proton symport | Mn2+ [extracellular] + H+ [extracellular] <=> Mn2+ [cytosol] + H+ [cytosol] | several | 2.A.55.-.- | - | -
sodium independent glutamine/arginine exchange | L-Arginine [extracellular] + L-Glutamine [extracellular] <=> L-Arginine [cytosol] + L-Glutamine [cytosol] | several | - | - | -
L-threonine transport via diffusion (extracellular to periplasm) | L-Threonine [extracellular] <=> L-Threonine [cytosol] | several | - | - | -
Aspartate:Na+ symporter | L-Aspartate [extracellular] + Na+ [extracellular] <=> L-Aspartate [cytosol] + Na+ [cytosol] | several | - | - | -
Cotransport of L-serine and H+ | 2 L-Serine [extracellular] + 2 H+ [extracellular] <=> 2 L-Serine [cytosol] + 2 H+ [cytosol] | several | - | - | -
glucose transport via diffusion (extracellular to periplasm) | D-Glucose [extracellular] <=> D-Glucose [cytosol] | several | - | - | -
Cotransport of L-phenylalanine and H+ | 2 L-Phenylalanine [extracellular] + 2 H+ [extracellular] <=> 2 L-Phenylalanine [cytosol] + 2 H+ [cytosol] | several | - | - | -
tryptophan uptake | L-Tryptophan [extracellular] <=> L-Tryptophan [cytosol] | several | - | - | -
Trans-Rxnavi-26568.Ce | O2 [extracellular] <=> O2 [cytosol] | several | - | - | -
Cotransport of L-cysteine and H+ | 2 H+ [extracellular] + 2 L-Cysteine [extracellular] <=> 2 H+ [cytosol] + 2 L-Cysteine [cytosol] | several | - | - | -
Cotransport of L-methionine and H+ | 2 L-Methionine [extracellular] + 2 H+ [extracellular] <=> 2 L-Methionine [cytosol] + 2 H+ [cytosol] | several | - | - | -
Trans-Rxnbwi-115362.Ce.Maizeexp.Asn_Asn | L-Asparagine [extracellular] <=> L-Asparagine [cytosol] | several | - | - | -
Cotransport of L-leucine and H+ | 2 H+ [extracellular] + 2 L-Leucine [extracellular] <=> 2 H+ [cytosol] + 2 L-Leucine [cytosol] | several | - | - | -
L-tyrosine transport via diffusion (extracellular to periplasm) | L-Tyrosine [extracellular] <=> L-Tyrosine [cytosol] | several | - | - | -
L-isoleucine transport via diffusion (extracellular to periplasm) | L-Isoleucine [extracellular] <=> L-Isoleucine [cytosol] | several | - | - | -
Chloride/Proton Antiport | 2 Cl- [extracellular] + H+ [extracellular] <=> H+ [cytosol] + 2 Cl- [cytosol] | several | - | - | -
Cotransport of L-glycine and H+ | 2 Glycine [extracellular] + 2 H+ [extracellular] <=> 2 Glycine [cytosol] + 2 H+ [cytosol] | several | - | - | -
- | L-Glutamate [extracellular] + L-Proline [extracellular] <=> L-Glutamate [cytosol] + L-Proline [cytosol] | several | - | - | -
L-Valine Transport In Via Sodium Symport | L-Valine [extracellular] + Na+ [extracellular] <=> L-Valine [cytosol] + Na+ [cytosol] | several | - | - | -
L-Lysine Transport Out Via Proton Antiport Reversible | L-Lysine [extracellular] + H+ [extracellular] <=> L-Lysine [cytosol] + H+ [cytosol] | several | - | - | -
Ferric Iron Updtake (Oxidizing), Plasma Membrane | O2 [extracellular] + 4 H+ [extracellular] + 4 Fe2+ [extracellular] <=> 2 H2O [cytosol] + 4 fe3 [cytosol] | several | - | - | -
Cotransport of L-alanine and H+ | 2 L-Alanine [extracellular] + 2 H+ [extracellular] <=> 2 L-Alanine [cytosol] + 2 H+ [cytosol] | several | - | - | -